KBase model GCF_000471965.1: Pyrimidine metabolism
Organism: Blattabacterium sp. (Nauphoeta cinerea)
22 reactions and 15 genes.
The model file names no subsystems; reactions are grouped by the subsystem or pathway that their identifiers have in BiGG, VMH, KEGG or MetaCyc, so a group may be only a fragment of its pathway.

reaction | equation | compartment | EC | gene rule | PMID
rxn00364_c0: ATP:CMP phosphotransferase | ATP + CMP + H+ ⇌ ADP + CDP | cytosol | 2.7.4.14, 2.7.4.25 | K645_RS00295 | -
rxn06076_c0: 2'-Deoxycytidine diphosphate:oxidized-thioredoxin 2'-oxidoreductase | CDP + trdrd → H2O + dCDP + trdox | cytosol | 1.17.4.1 | K645_RS01505 | -
rxn01673_c0: ATP:dCDP phosphotransferase | ATP + dCDP ⇌ ADP + dCTP | cytosol | 2.7.4.6 | K645_RS02225 | -
rxn01219_c0: ATP:dCMP phosphotransferase | ATP + H+ + dCMP ⇌ ADP + dCDP | cytosol | 2.7.4.14, 2.7.4.25 | K645_RS00295 | -
rxn05289_c0: NADPH:oxidized-thioredoxin oxidoreductase | NADPH + H+ + trdox ⇌ NADP + trdrd | cytosol | 1.6.4.5, 1.8.1.9 | K645_RS00230 | -
rxn06075_c0: 2'-Deoxyuridine 5'-diphosphate:oxidized-thioredoxin 2'-oxidoreductase | UDP + trdrd → H2O + dUDP + trdox | cytosol | 1.17.4.1 | K645_RS01505 | -
rxn01678_c0: ATP:dUDP phosphotransferase | ATP + dUDP ⇌ ADP + dUTP | cytosol | 2.7.4.6 | K645_RS02225 | -
rxn01519_c0: dUTP nucleotidohydrolase | H2O + dUTP → PPi + 2 H+ + dUMP | cytosol | 3.6.1.19, 3.6.1.23 | K645_RS03100 | -
rxn01520_c0: 5,10-Methylenetetrahydrofolate:dUMP C-methyltransferase | 5-10-Methylenetetrahydrofolate + dUMP → dTMP + Dihydrofolate | cytosol | 2.1.1.45 | K645_RS02450 | -
rxn00409_c0: ATP:CDP phosphotransferase | ATP + CDP ⇌ ADP + CTP | cytosol | 2.7.4.6 | K645_RS02225 | -
rxn00410_c0: UTP:ammonia ligase(ADP-forming) | ATP + NH3 + UTP ⇌ ADP + Phosphate + CTP + 2 H+ | cytosol | 6.3.4.2 | K645_RS01085 | -
rxn01362_c0: Orotidine-5'-phosphate:diphosphate phospho-alpha-D-ribosyl-transferase | PRPP + Orotate → PPi + H+ + Orotidylic acid | cytosol | 2.4.2.10 | K645_RS02515 | -
rxn00710_c0: orotidine-5'-phosphate carboxy-lyase (UMP-forming) | H+ + Orotidylic acid → CO2 + UMP | cytosol | 4.1.1.23 | - | -
rxn00212_c0: UDP-glucose glucophosphohydrolase | 2 H+ + Glucose-1-phosphate + UMP → H2O + UDP-glucose | cytosol | 3.6.1.45, 3.6.1.8, 3.6.1.9 | - | -
rxn00707_c0: ITP:cytidine 5'-phosphotransferase | ITP + Cytidine ⇌ CMP + H+ + IDP | cytosol | 2.7.1.48 | K645_RS00295 | -
rxn00414_c0: hydrogen-carbonate:L-glutamine amido-ligase (ADP-forming, carbamate-phosphorylating) | H2O + 2 ATP + L-Glutamine + H2CO3 → 2 ADP + Phosphate + L-Glutamate + 2 H+ + Carbamoylphosphate | cytosol | 6.3.5.5 | K645_RS01540 and K645_RS01535 | -
rxn01512_c0: ATP:dTDP phosphotransferase | ATP + dTDP ⇌ ADP + TTP | cytosol | 2.7.4.6 | K645_RS02225 | -
rxn01799_c0: deoxyuridine:orthophosphate 2-deoxy-D-ribosyltransferase | Phosphate + Deoxyuridine ⇌ Uracil + deoxyribose-1-phosphate | cytosol | 2.4.2.1, 2.4.2.23, 2.4.2.3 | K645_RS01840 | -
rxn00776_c0: uracil hydro-lyase (adding D-ribose 5-phosphate;pseudouridine-5'-phosphate-forming) | Uracil + ribose-5-phosphate → H2O + Pseudouridine 5'-phosphate | cytosol | 3.2.-.-, 4.2.1.70 | (K645_RS03045 and K645_RS01760) or (K645_RS00625 and K645_RS00425) | -
rxn00117_c0: ATP:UDP phosphotransferase | ATP + UDP ⇌ ADP + UTP | cytosol | 2.7.4.6 | K645_RS02225 | -
rxn00412_c0: UTP:L-glutamine amido-ligase (ADP-forming) | H2O + ATP + L-Glutamine + UTP → ADP + Phosphate + L-Glutamate + CTP + 2 H+ | cytosol | 6.3.4.2 | K645_RS01085 | -
rxn01465_c0: (S)-Dihydroorotate amidohydrolase | H+ + N-Carbamoyl-L-aspartate → H2O + S-Dihydroorotate | cytosol | 3.5.2.3 | - | -